One subsystem of 2702.181 (emmamglass/bacterialvaginosis_interactions), a genome-scale metabolic model of Gardnerella vaginalis: 8 reactions and 6 genes.
The model file names no subsystems; reactions are grouped by the subsystem or pathway that their identifiers have in BiGG, VMH, KEGG or MetaCyc, so a group may be only a fragment of its pathway.
Identifiers like gva:HMPREF0424_1286 are KEGG genes, often of other species, which seem to stand in for this genome's matching genes.

- Glycine → Iminoglycine + 2 H+ in the cytosol. glycine oxidase (EC 1.4.3.19), encoded by gva:HMPREF0424_1286.
- 4-Methyl-5--2-hydroxyethyl-thiazole + ATP ⇌ 4-Methyl-5--2-phosphoethyl-thiazole + ADP + H+ in the cytosol. Hydroxyethylthiazole Kinase (EC 2.7.1.50), encoded by gva:HMPREF0424_1158.
- Toxopyrimidine + ATP ⇌ ADP + H+ + 4-Amino-5-phosphomethyl-2-methylpyrimidine in the cytosol. Hydroxymethylpyrimidine Kinase (Phosphorylating) (EC 2.7.1.49), encoded by gvg:HMPREF0421_20209.
- 4-Amino-5-phosphomethyl-2-methylpyrimidine + ATP ⇌ 4-Amino-2-methyl-5-diphosphomethylpyrimidine + ADP in the cytosol. Hydroxymethylpyrimidine Phosphokinase (EC 2.7.4.7), encoded by gvg:HMPREF0421_20209.
- Toxopyrimidine + 4-Methyl-5--2-hydroxyethyl-thiazole → H2O + Thiamin in the cytosol. Thiamin Hydrolase (EC 3.5.99.2), encoded by gvh:HMPREF9231_0569.
- Thiamin + ATP ⇌ AMP + TPP + H+ in the cytosol. Thiamine Pyrophosphokinase (EC 2.7.6.2), encoded by gva:HMPREF0424_0473.
- H2O + TPP ⇌ Phosphate + H+ + Thiamine phosphate in the cytosol. Thiamin Diphosphate Phosphohydrolase (EC 3.6.1.15), encoded by psuu:Psuf_007680.
- Thiamine phosphate + H2O → Phosphate + H+ + Thiamin in the cytosol. Rxnqt-4191.D (EC 3.1.3.-, 3.1.3.100, 3.1.3.2), encoded by psuu:Psuf_007680.

Genes: gva:HMPREF0424_0473, psuu:Psuf_007680, gva:HMPREF0424_1286, gva:HMPREF0424_1158, gvg:HMPREF0421_20209, gvh:HMPREF9231_0569

Subsystem: Thiamine metabolism